Pathway: Flagellar assembly - Cellulomonas sp. NTE-D12
KEGG pathway celn02040
Organism: Cellulomonas sp. NTE-D12 (Prokaryotes > Bacteria > Actinomycetota > Cellulomonas)
Projected from a reference pathway through KEGG orthologs, so not all of it need apply to this organism.
Only part of this genome's gene assignments is listed here.
Class: Cellular Processes > Cell motility

## Genes
flgC (CELD12_29290): flagellar basal-body rod protein FlgC [K02388]
flgD (CELD12_29210): flagellar basal-body rod modification protein FlgD [K02389]
flgE (CELD12_29200): flagellar hook protein FlgE [K02390]
flgK (CELD12_29370): flagellar hook-associated protein 1 [K02396]
flgL (CELD12_29380): flagellar hook-associated protein 3 FlgL [K02397]
whiG (CELD12_21260): RNA polymerase sigma factor FliA [K02405]
fliA (CELD12_29350): RNA polymerase sigma factor FliA [K02405]
CELD12_29270: flagellar M-ring protein [K02409]
CELD12_29220: hypothetical protein [K02414]
fliM (CELD12_29140): flagellar motor switch protein FliM [K02416]
CELD12_29110: hypothetical protein [K02419]
fliQ (CELD12_29100): flagellar biosynthesis protein FliQ [K02420]
motA (CELD12_29170): chemotaxis protein MotA [K02556]
motB (CELD12_29160): chemotaxis protein MotB [K02557]
hrdB (CELD12_14630): RNA polymerase primary sigma factor [K03086]
